Glutathione metabolism in Streptococcus pneumoniae GA40563
Subsystem of AGORA2 Streptococcus pneumoniae GA40563, a genome-scale metabolic model of Streptococcus pneumoniae GA40563, version 2.01. It holds 5 reactions and 3 genes.

1. Alanyl Aminopeptidase (Cys-Gly), EC 3.4.11.1, 3.4.11.2, 3.4.11.23, 3.4.13.-, 3.4.13.18
   L-cysteinylglycine + H2O -> L-cysteine + Glycine  (cytosol)
   Genes: CN30_RS08600 or CN30_RS04500

2. Gamma-Glutamylcysteine Synthetase, EC 6.3.2.2
   ATP + L-cysteine + L-glutamate -> ADP + gamma-L-Glutamyl-L-cysteine + H+ + phosphate  (cytosol)

3. Glutathione Synthetase, EC 6.3.2.3
   ATP + gamma-L-Glutamyl-L-cysteine + Glycine -> ADP + Reduced glutathione + H+ + phosphate  (cytosol)

4. glutathione disulfide reductase, EC 1.8.1.7
   2 Reduced glutathione + NADP+ <-> Oxidized glutathione + H+ + NADPH  (cytosol)
   Genes: CN30_RS07135

5. Gamma-glutamyltransferase, EC 2.3.2.2
   L-cysteinylglycine + L-glutamate -> Reduced glutathione + H2O  (cytosol)

Genes: CN30_RS08600, CN30_RS04500, CN30_RS07135